A KEGG organism pathway
Organism: Methanothermobacter sp. KEPCO-1 (Prokaryotes > Archaea > Methanobacteriota > Methanothermobacter)
The steps and any description are KEGG's general ones. This genome's genes are matched to them by orthology.
Only part of this genome's gene assignments is listed here.

## Reaction sequence 1
Step 1: Pyruvate => (S)-2-Acetolactate. (S)-2-Acetolactate + CO2 <=> 2 Pyruvate (R00226, EC 2.2.1.6). Catalysed by acetolactate synthase I/II/III large subunit: FVF72_03605, FVF72_04380; acetolactate synthase I/III small subunit: ilvN (FVF72_04385).
Step 2: (S)-2-Acetolactate <=> 3-Hydroxy-3-methyl-2-oxobutanoic acid (R05071, EC 1.1.1.86). Catalysed by ketol-acid reductoisomerase: ilvC (FVF72_04390).
Step 3: 3-Hydroxy-3-methyl-2-oxobutanoic acid => (R)-2,3-Dihydroxy-3-methylbutanoate. (R)-2,3-Dihydroxy-3-methylbutanoate + NADP+ <=> 3-Hydroxy-3-methyl-2-oxobutanoic acid + NADPH + H+ (R04440, EC 1.1.1.86). Catalysed by ketol-acid reductoisomerase: ilvC.
* Alternative to steps 2-3: (S)-2-Acetolactate => (R)-2,3-Dihydroxy-3-methylbutanoate. (R)-2,3-Dihydroxy-3-methylbutanoate + NADP+ <=> (S)-2-Acetolactate + NADPH + H+ (R04439, EC 1.1.1.86). Catalysed by ketol-acid reductoisomerase: ilvC.
Step 4: (R)-2,3-Dihydroxy-3-methylbutanoate => 3-Methyl-2-oxobutanoic acid. (R)-2,3-Dihydroxy-3-methylbutanoate <=> 3-Methyl-2-oxobutanoic acid + H2O (R04441, EC 4.2.1.9). Catalysed by dihydroxy-acid dehydratase: ilvD (FVF72_04355).
Step 5: 3-Methyl-2-oxobutanoic acid <=> L-Valine. L-Valine + 2-Oxoglutarate <=> 3-Methyl-2-oxobutanoic acid + L-Glutamate (R01214, EC 2.6.1.42). Catalysed by branched-chain amino acid aminotransferase: ilvE (FVF72_04450).
Step 6: New starting compound: 2-Oxobutanoate => (S)-2-Aceto-2-hydroxybutanoate. Pyruvate + 2-Oxobutanoate <=> (S)-2-Aceto-2-hydroxybutanoate + CO2 (R08648, EC 2.2.1.6). Catalysed by acetolactate synthase I/II/III large subunit: FVF72_03605, FVF72_04380; acetolactate synthase I/III small subunit: ilvN.
Step 7: (S)-2-Aceto-2-hydroxybutanoate <=> (R)-3-Hydroxy-3-methyl-2-oxopentanoate (R05069, EC 1.1.1.86). Catalysed by ketol-acid reductoisomerase: ilvC.
Step 8: (R)-3-Hydroxy-3-methyl-2-oxopentanoate => (R)-2,3-Dihydroxy-3-methylpentanoate. (R)-2,3-Dihydroxy-3-methylpentanoate + NADP+ <=> (R)-3-Hydroxy-3-methyl-2-oxopentanoate + NADPH + H+ (R05068, EC 1.1.1.86). Catalysed by ketol-acid reductoisomerase: ilvC.
Step 9: (R)-2,3-Dihydroxy-3-methylpentanoate => (S)-3-Methyl-2-oxopentanoic acid. (R)-2,3-Dihydroxy-3-methylpentanoate <=> (S)-3-Methyl-2-oxopentanoic acid + H2O (R05070, EC 4.2.1.9). Catalysed by dihydroxy-acid dehydratase: ilvD.
Step 10: (S)-3-Methyl-2-oxopentanoic acid <=> L-Isoleucine. L-Isoleucine + 2-Oxoglutarate <=> (S)-3-Methyl-2-oxopentanoic acid + L-Glutamate (R02199, EC 2.6.1.42). Catalysed by branched-chain amino acid aminotransferase: ilvE.

## Reaction sequence 2
Step 1: L-Aspartate => 4-Phospho-L-aspartate. ATP + L-Aspartate <=> ADP + 4-Phospho-L-aspartate (R00480, EC 2.7.2.4). Catalysed by aspartate kinase: FVF72_07535.
Step 2: 4-Phospho-L-aspartate => L-Aspartate 4-semialdehyde. L-Aspartate 4-semialdehyde + Orthophosphate + NADP+ <=> 4-Phospho-L-aspartate + NADPH + H+ (R02291, EC 1.2.1.11). Catalysed by aspartate-semialdehyde dehydrogenase: asd (FVF72_07550).
Step 3: L-Aspartate 4-semialdehyde => (2S,4S)-4-Hydroxy-2,3,4,5-tetrahydrodipicolinate. L-Aspartate 4-semialdehyde + Pyruvate <=> (2S,4S)-4-Hydroxy-2,3,4,5-tetrahydrodipicolinate + H2O (R10147, EC 4.3.3.7). Catalysed by 4-hydroxy-tetrahydrodipicolinate synthase: FVF72_07540.
Step 4: (2S,4S)-4-Hydroxy-2,3,4,5-tetrahydrodipicolinate => 2,3,4,5-Tetrahydrodipicolinate. 2,3,4,5-Tetrahydrodipicolinate + NAD+ + H2O <=> (2S,4S)-4-Hydroxy-2,3,4,5-tetrahydrodipicolinate + NADH + H+ (R04198, EC 1.17.1.8). Catalysed by 4-hydroxy-tetrahydrodipicolinate reductase: dapB (FVF72_07545). Alternatively: 2,3,4,5-Tetrahydrodipicolinate + NADP+ + H2O <=> (2S,4S)-4-Hydroxy-2,3,4,5-tetrahydrodipicolinate + NADPH + H+ (R04199, EC 1.17.1.8). Catalysed by 4-hydroxy-tetrahydrodipicolinate reductase: dapB.
Step 5: 2,3,4,5-Tetrahydrodipicolinate => LL-2,6-Diaminoheptanedioate. LL-2,6-Diaminoheptanedioate + 2-Oxoglutarate <=> 2,3,4,5-Tetrahydrodipicolinate + L-Glutamate + H2O (R07613, EC 2.6.1.83). Catalysed by LL-diaminopimelate aminotransferase: FVF72_01830.
Step 6: LL-2,6-Diaminoheptanedioate <=> meso-2,6-Diaminoheptanedioate (R02735, EC 5.1.1.7). Catalysed by diaminopimelate epimerase: FVF72_04925.
Step 7: meso-2,6-Diaminoheptanedioate => L-Lysine. meso-2,6-Diaminoheptanedioate <=> L-Lysine + CO2 (R00451, EC 4.1.1.20). Catalysed by diaminopimelate decarboxylase: lysA (FVF72_04920).

## Reaction sequence 3 (genes listed for only part of it)
Step 1: Chorismate => Anthranilate. Chorismate + Ammonia <=> Anthranilate + Pyruvate + H2O (R00985, EC 4.1.3.27). Catalysed by anthranilate synthase component I: trpE (FVF72_03385). Alternatively: Chorismate + L-Glutamine <=> Anthranilate + Pyruvate + L-Glutamate (R00986, EC 4.1.3.27). Catalysed by anthranilate synthase component I: trpE.
Step 2: Anthranilate => N-(5-Phospho-D-ribosyl)anthranilate. N-(5-Phospho-D-ribosyl)anthranilate + Diphosphate <=> Anthranilate + 5-Phospho-alpha-D-ribose 1-diphosphate (R01073, EC 2.4.2.18). Catalysed by anthranilate phosphoribosyltransferase: trpD (FVF72_03355).
Step 3: N-(5-Phospho-D-ribosyl)anthranilate => 1-(2-Carboxyphenylamino)-1-deoxy-D-ribulose 5-phosphate. Reaction R03509.
Step 4: 1-(2-Carboxyphenylamino)-1-deoxy-D-ribulose 5-phosphate => Indoleglycerol phosphate. 1-(2-Carboxyphenylamino)-1-deoxy-D-ribulose 5-phosphate <=> Indoleglycerol phosphate + CO2 + H2O (R03508, EC 4.1.1.48). Catalysed by indole-3-glycerol phosphate synthase: FVF72_03375.
Step 5: Indoleglycerol phosphate => L-Tryptophan. L-Serine + Indoleglycerol phosphate <=> L-Tryptophan + D-Glyceraldehyde 3-phosphate + H2O (R02722, EC 4.2.1.20). Catalysed by tryptophan synthase alpha chain: trpA (FVF72_03360); tryptophan synthase beta chain: trpB (FVF72_03365); tryptophan synthase beta chain: FVF72_04240.

## Reaction sequence 4
Step 1: L-Glutamate => N-Acetyl-L-glutamate. Acetyl-CoA + L-Glutamate <=> CoA + N-Acetyl-L-glutamate (R00259, EC 2.3.1.1). Catalysed by glutamate N-acetyltransferase / amino-acid N-acetyltransferase: argJ (FVF72_01370).
Step 2: N-Acetyl-L-glutamate => N-Acetyl-L-glutamate 5-phosphate. ATP + N-Acetyl-L-glutamate <=> ADP + N-Acetyl-L-glutamate 5-phosphate (R02649, EC 2.7.2.8). Catalysed by acetylglutamate kinase: argB (FVF72_01365).
Step 3: N-Acetyl-L-glutamate 5-phosphate => N-Acetyl-L-glutamate 5-semialdehyde. N-Acetyl-L-glutamate 5-semialdehyde + Orthophosphate + NADP+ <=> N-Acetyl-L-glutamate 5-phosphate + NADPH + H+ (R03443, EC 1.2.1.38). Catalysed by N-acetyl-gamma-glutamyl-phosphate reductase: FVF72_07315.
Step 4: N-Acetyl-L-glutamate 5-semialdehyde => N-Acetylornithine. N-Acetylornithine + 2-Oxoglutarate <=> N-Acetyl-L-glutamate 5-semialdehyde + L-Glutamate (R02283, EC 2.6.1.11). Catalysed by acetylornithine/N-succinyldiaminopimelate aminotransferase: FVF72_04910.
Step 5: N-Acetylornithine => L-Ornithine. N-Acetylornithine + L-Glutamate <=> L-Ornithine + N-Acetyl-L-glutamate (R02282, EC 2.3.1.35). Catalysed by glutamate N-acetyltransferase / amino-acid N-acetyltransferase: argJ.

## Reaction sequence 5
Step 1: Pyruvate => (R)-2-Methylmalate. Acetyl-CoA + Pyruvate + H2O <=> (R)-2-Methylmalate + CoA (R07399, EC 2.3.3.21). Catalysed by (R)-citramalate synthase: FVF72_07925.
Step 2: (R)-2-Methylmalate => 2-Methylmaleate. (R)-2-Methylmalate <=> 2-Methylmaleate + H2O (R03896, EC 4.2.1.35). Catalysed by 3-isopropylmalate/(R)-2-methylmalate dehydratase large subunit: FVF72_04655; 3-isopropylmalate/(R)-2-methylmalate dehydratase small subunit: FVF72_04650.
Step 3: 2-Methylmaleate => D-erythro-3-Methylmalate. 2-Methylmaleate + H2O <=> D-erythro-3-Methylmalate (R03898, EC 4.2.1.35). Catalysed by 3-isopropylmalate/(R)-2-methylmalate dehydratase large subunit: FVF72_04655; 3-isopropylmalate/(R)-2-methylmalate dehydratase small subunit: FVF72_04650.
Step 4: D-erythro-3-Methylmalate => 2-Oxobutanoate. 2-Oxobutanoate + CO2 + NADH + H+ <=> D-erythro-3-Methylmalate + NAD+ (R00994, EC 1.1.1.85). Catalysed by 3-isopropylmalate dehydrogenase: FVF72_04645.

## Reaction sequence 6
Step 1: D-Fructose 6-phosphate <=> D-arabino-Hex-3-ulose 6-phosphate. D-arabino-Hex-3-ulose 6-phosphate <=> D-Fructose 6-phosphate (R05339, EC 5.3.1.27). Catalysed by 6-phospho-3-hexuloisomerase: hxlB (FVF72_01055), hxlB (FVF72_03890).
Step 2: D-arabino-Hex-3-ulose 6-phosphate <=> D-Ribulose 5-phosphate. D-Ribulose 5-phosphate + Formaldehyde <=> D-arabino-Hex-3-ulose 6-phosphate (R05338, EC 4.1.2.43). Catalysed by 3-hexulose-6-phosphate synthase: FVF72_07115; bifunctional enzyme Fae/Hps: FVF72_04250.
Step 3: D-Ribulose 5-phosphate <=> D-Ribose 5-phosphate. D-Ribose 5-phosphate <=> D-Ribulose 5-phosphate (R01056, EC 5.3.1.6). Catalysed by ribose 5-phosphate isomerase A: rpiA (FVF72_08525).

## Reaction sequence 7
Step 1: Carbamoyl phosphate + L-Ornithine => L-Citrulline. Carbamoyl phosphate + L-Ornithine <=> Orthophosphate + L-Citrulline (R01398, EC 2.1.3.3). Catalysed by ornithine carbamoyltransferase: argF (FVF72_04370).
Step 2: L-Citrulline + L-Aspartate => N-(L-Arginino)succinate. ATP + L-Citrulline + L-Aspartate <=> AMP + Diphosphate + N-(L-Arginino)succinate (R01954, EC 6.3.4.5). Catalysed by argininosuccinate synthase: FVF72_05300.
Step 3: N-(L-Arginino)succinate => L-Arginine + Fumarate. N-(L-Arginino)succinate <=> Fumarate + L-Arginine (R01086, EC 4.3.2.1). Catalysed by argininosuccinate lyase: argH (FVF72_00955).

## Reaction sequence 8 (genes listed for only part of it)
Step 1: 5-Phospho-alpha-D-ribose 1-diphosphate => 1-(5-Phospho-D-ribosyl)-ATP. 1-(5-Phospho-D-ribosyl)-ATP + Diphosphate <=> ATP + 5-Phospho-alpha-D-ribose 1-diphosphate (R01071, EC 2.4.2.17). Catalysed by ATP phosphoribosyltransferase: FVF72_04085.
Step 2: 1-(5-Phospho-D-ribosyl)-ATP => Phosphoribosyl-AMP. 1-(5-Phospho-D-ribosyl)-ATP + H2O <=> Phosphoribosyl-AMP + Diphosphate (R04035, EC 3.6.1.31). Catalysed by phosphoribosyl-ATP pyrophosphohydrolase: FVF72_05165.
Step 3: Phosphoribosyl-AMP => 5-(5-Phospho-D-ribosylaminoformimino)-1-(5-phosphoribosyl)-imidazole-4-carboxamide. Phosphoribosyl-AMP + H2O <=> 5-(5-Phospho-D-ribosylaminoformimino)-1-(5-phosphoribosyl)-imidazole-4-carboxamide (R04037, EC 3.5.4.19). Catalysed by phosphoribosyl-AMP cyclohydrolase: hisI (FVF72_01075).
Step 4: 5-(5-Phospho-D-ribosylaminoformimino)-1-(5-phosphoribosyl)-imidazole-4-carboxamide <=> N-(5'-Phospho-D-1'-ribulosylformimino)-5-amino-1-(5''-phospho-D-ribosyl)-4-imidazolecarboxamide (R04640, EC 5.3.1.16). Catalysed by phosphoribosylformimino-5-aminoimidazole carboxamide ribotide isomerase: FVF72_07330, FVF72_08220.
Step 5: N-(5'-Phospho-D-1'-ribulosylformimino)-5-amino-1-(5''-phospho-D-ribosyl)-4-imidazolecarboxamide => D-erythro-1-(Imidazol-4-yl)glycerol 3-phosphate. N-(5'-Phospho-D-1'-ribulosylformimino)-5-amino-1-(5''-phospho-D-ribosyl)-4-imidazolecarboxamide + L-Glutamine <=> D-erythro-1-(Imidazol-4-yl)glycerol 3-phosphate + 1-(5'-Phosphoribosyl)-5-amino-4-imidazolecarboxamide + L-Glutamate (R04558, EC 4.3.2.10). Catalysed by imidazole glycerol-phosphate synthase subunit HisF: hisF (FVF72_04885); imidazole glycerol-phosphate synthase subunit HisH: hisH (FVF72_04005).
Step 6: D-erythro-1-(Imidazol-4-yl)glycerol 3-phosphate => 3-(Imidazol-4-yl)-2-oxopropyl phosphate. D-erythro-1-(Imidazol-4-yl)glycerol 3-phosphate <=> 3-(Imidazol-4-yl)-2-oxopropyl phosphate + H2O (R03457, EC 4.2.1.19). Catalysed by imidazoleglycerol-phosphate dehydratase: hisB (FVF72_04275).
Step 7: 3-(Imidazol-4-yl)-2-oxopropyl phosphate => L-Histidinol phosphate. L-Histidinol phosphate + 2-Oxoglutarate <=> 3-(Imidazol-4-yl)-2-oxopropyl phosphate + L-Glutamate (R03243, EC 2.6.1.9). Catalysed by histidinol-phosphate aminotransferase: FVF72_03680.
Step 8: L-Histidinol phosphate => L-Histidinol. Reaction R03013.
Step 9: L-Histidinol => L-Histidinal. L-Histidinol + NAD+ <=> L-Histidinal + NADH + H+ (R03012, EC 1.1.1.23). Catalysed by histidinol dehydrogenase: hisD (FVF72_01180).
Step 10: L-Histidinal => L-Histidine. L-Histidinal + H2O + NAD+ <=> L-Histidine + NADH + H+ (R01163, EC 1.1.1.23). Catalysed by histidinol dehydrogenase: hisD.

## Reaction sequence 9 (genes listed for only part of it)
Step 1: L-Aspartate => 4-Phospho-L-aspartate. Reaction R00480 (FVF72_07535), as in step 1 of reaction sequence 2.
Step 2: 4-Phospho-L-aspartate => L-Aspartate 4-semialdehyde. Reaction R02291 (asd), as in step 2 of reaction sequence 2.
Step 3: L-Aspartate 4-semialdehyde => L-Homoserine. L-Homoserine + NAD+ <=> L-Aspartate 4-semialdehyde + NADH + H+ (R01773, EC 1.1.1.3). Catalysed by homoserine dehydrogenase: FVF72_00325, FVF72_05410. Alternatively: L-Homoserine + NADP+ <=> L-Aspartate 4-semialdehyde + NADPH + H+ (R01775, EC 1.1.1.3). Catalysed by homoserine dehydrogenase: FVF72_00325, FVF72_05410.
Step 4: L-Homoserine => O-Succinyl-L-homoserine. Succinyl-CoA + L-Homoserine <=> CoA + O-Succinyl-L-homoserine (R01777, EC 2.3.1.46). Catalysed by homoserine O-acetyltransferase/O-succinyltransferase: FVF72_02595.
Step 5: O-Succinyl-L-homoserine => L-Cystathionine. Reaction R03260.
Step 6: From the product of step 3: L-Homoserine => O-Phospho-L-homoserine. Reaction R01771.
Step 7: O-Phospho-L-homoserine => L-Cystathionine. Reaction R13363.
Step 8: L-Cystathionine => L-Homocysteine. Reaction R01286.
Step 9: L-Homocysteine => L-Methionine. 5-Methyltetrahydropteroyltri-L-glutamate + L-Homocysteine <=> Tetrahydropteroyltri-L-glutamate + L-Methionine (R04405, EC 2.1.1.14). Catalysed by 5-methyltetrahydropteroyltriglutamate--homocysteine methyltransferase: FVF72_07670.

## Reaction sequence 10 (genes listed for only part of it)
Step 1: Glycerone phosphate <=> D-Glyceraldehyde 3-phosphate. D-Glyceraldehyde 3-phosphate <=> Glycerone phosphate (R01015, EC 5.3.1.1). Catalysed by triosephosphate isomerase (TIM): tpiA (FVF72_06385).
Step 2: D-Glyceraldehyde 3-phosphate <=> 3-Phospho-D-glyceroyl phosphate. Reaction R01061 or R01063.
Step 3: 3-Phospho-D-glyceroyl phosphate <=> 3-Phospho-D-glycerate. ATP + 3-Phospho-D-glycerate <=> ADP + 3-Phospho-D-glyceroyl phosphate (R01512, EC 2.7.2.3). Catalysed by phosphoglycerate kinase: pgk (FVF72_06380).
Step 4: 3-Phospho-D-glycerate <=> 2-Phospho-D-glycerate. 2-Phospho-D-glycerate <=> 3-Phospho-D-glycerate (R01518, EC 5.4.2.12). Catalysed by 2,3-bisphosphoglycerate-independent phosphoglycerate mutase: FVF72_00320, FVF72_03660.
Step 5: 2-Phospho-D-glycerate <=> Phosphoenolpyruvate. 2-Phospho-D-glycerate <=> Phosphoenolpyruvate + H2O (R00658, EC 4.2.1.11). Catalysed by enolase 1/2/3: eno (FVF72_01885).
Step 6: Phosphoenolpyruvate => Pyruvate. Reaction R00200.

## Reaction sequence 11 (genes listed for only part of it)
Step 1: 3-Phospho-D-glycerate <=> 3-Phosphonooxypyruvate. 3-Phospho-D-glycerate + NAD+ <=> 3-Phosphonooxypyruvate + NADH + H+ (R01513, EC 1.1.1.95). Catalysed by D-3-phosphoglycerate dehydrogenase / 2-oxoglutarate reductase: FVF72_06745.
Step 2: 3-Phosphonooxypyruvate <=> O-Phospho-L-serine. Reaction R04173.
Step 3: O-Phospho-L-serine => L-Serine. O-Phospho-L-serine + H2O <=> L-Serine + Orthophosphate (R00582, EC 3.1.3.3). Catalysed by phosphoserine phosphatase: serB (FVF72_03495).

## Further reactions
* N-Succinyl-2-L-amino-6-oxoheptanedioate => N-Succinyl-LL-2,6-diaminoheptanedioate. N-Succinyl-LL-2,6-diaminoheptanedioate + 2-Oxoglutarate <=> N-Succinyl-2-L-amino-6-oxoheptanedioate + L-Glutamate (R04475, EC 2.6.1.17). Catalysed by acetylornithine/N-succinyldiaminopimelate aminotransferase: FVF72_04910.
* 3-Dehydroquinate => 3-Dehydroshikimate. 3-Dehydroquinate <=> 3-Dehydroshikimate + H2O (R03084, EC 4.2.1.10). Catalysed by 3-dehydroquinate dehydratase I: aroD (FVF72_08700).
* Shikimate 3-phosphate => 5-O-(1-Carboxyvinyl)-3-phosphoshikimate. Phosphoenolpyruvate + Shikimate 3-phosphate <=> Orthophosphate + 5-O-(1-Carboxyvinyl)-3-phosphoshikimate (R03460, EC 2.5.1.19). Catalysed by 3-phosphoshikimate 1-carboxyvinyltransferase: aroA (FVF72_07715).
* 5-O-(1-Carboxyvinyl)-3-phosphoshikimate => Chorismate. 5-O-(1-Carboxyvinyl)-3-phosphoshikimate <=> Chorismate + Orthophosphate (R01714, EC 4.2.3.5). Catalysed by chorismate synthase: aroC (FVF72_07805).
* L-Methionine => S-Adenosyl-L-methionine. Orthophosphate + Diphosphate + S-Adenosyl-L-methionine <=> ATP + L-Methionine + H2O (R00177, EC 2.5.1.6). Catalysed by S-adenosylmethionine synthetase: FVF72_04700.
* 2-Oxoglutarate + Acetyl-CoA => (R)-2-Hydroxybutane-1,2,4-tricarboxylate. Acetyl-CoA + H2O + 2-Oxoglutarate <=> (R)-2-Hydroxybutane-1,2,4-tricarboxylate + CoA (R00271, EC 2.3.3.14). Catalysed by methanogen homocitrate synthase: FVF72_03475.
* (R)-2-Hydroxybutane-1,2,4-tricarboxylate => (Z)-But-1-ene-1,2,4-tricarboxylate. (R)-2-Hydroxybutane-1,2,4-tricarboxylate <=> (Z)-But-1-ene-1,2,4-tricarboxylate + H2O (R03444, EC 4.2.1.114). Catalysed by methanogen homoaconitase large subunit: FVF72_03470; methanogen homoaconitase small subunit: FVF72_07395.
* (Z)-But-1-ene-1,2,4-tricarboxylate => Homoisocitrate. Homoisocitrate <=> (Z)-But-1-ene-1,2,4-tricarboxylate + H2O (R04371, EC 4.2.1.114). Catalysed by methanogen homoaconitase large subunit: FVF72_03470; methanogen homoaconitase small subunit: FVF72_07395.
* (R)-2-Hydroxybutane-1,2,4-tricarboxylate <=> Homoisocitrate (R09720, EC 4.2.1.114). Catalysed by methanogen homoaconitase large subunit: FVF72_03470; methanogen homoaconitase small subunit: FVF72_07395.
* Homoisocitrate => 2-Oxoadipate. Homoisocitrate + NAD+ <=> 2-Oxoadipate + CO2 + NADH + H+ (R01934, EC 1.1.1.87). Catalysed by methanogen homoisocitrate dehydrogenase: FVF72_01360.
* O-Phospho-L-homoserine => L-Threonine. O-Phospho-L-homoserine + H2O <=> L-Threonine + Orthophosphate (R01466, EC 4.2.3.1). Catalysed by threonine synthase: FVF72_01035.
* D-Fructose 1,6-bisphosphate <=> D-Glyceraldehyde 3-phosphate. D-Fructose 1,6-bisphosphate <=> Glycerone phosphate + D-Glyceraldehyde 3-phosphate (R01068, EC 4.1.2.13). Catalysed by fructose 1,6-bisphosphate aldolase/phosphatase: FVF72_03235; fructose-bisphosphate aldolase / 2-amino-3,7-dideoxy-D-threo-hept-6-ulosonate synthase: FVF72_08665.
* Prephenate => Phenylpyruvate. Prephenate <=> Phenylpyruvate + H2O + CO2 (R01373, EC 4.2.1.51). Catalysed by prephenate dehydratase: pheA (FVF72_05480).
* Phenylpyruvate => L-Phenylalanine. L-Phenylalanine + 2-Oxoglutarate <=> Phenylpyruvate + L-Glutamate (R00694, EC 2.6.1.1, 2.6.1.9). Catalysed by aspartate aminotransferase: FVF72_02235, FVF72_03200; histidinol-phosphate aminotransferase: FVF72_03680.
* 3-(4-Hydroxyphenyl)pyruvate => L-Tyrosine. L-Tyrosine + 2-Oxoglutarate <=> 3-(4-Hydroxyphenyl)pyruvate + L-Glutamate (R00734, EC 2.6.1.1, 2.6.1.9). Catalysed by aspartate aminotransferase: FVF72_02235, FVF72_03200; histidinol-phosphate aminotransferase: FVF72_03680.
* L-Arogenate => L-Phenylalanine. L-Arogenate <=> L-Phenylalanine + H2O + CO2 (R00691, EC 4.2.1.51). Catalysed by prephenate dehydratase: pheA.
* D-Ribose 5-phosphate => 5-Phospho-alpha-D-ribose 1-diphosphate. ATP + D-Ribose 5-phosphate <=> AMP + 5-Phospho-alpha-D-ribose 1-diphosphate (R01049, EC 2.7.6.1). Catalysed by ribose-phosphate pyrophosphokinase: FVF72_07625.
* Pyruvate => Oxaloacetate. ATP + Pyruvate + HCO3- <=> ADP + Orthophosphate + Oxaloacetate (R00344, EC 6.4.1.1). Catalysed by pyruvate carboxylase subunit A: FVF72_02110; pyruvate carboxylase subunit B: oadA (FVF72_06045).
* 3-Methyl-2-oxobutanoic acid => alpha-Isopropylmalate. alpha-Isopropylmalate + CoA <=> Acetyl-CoA + 3-Methyl-2-oxobutanoic acid + H2O (R01213, EC 2.3.3.13). Catalysed by 2-isopropylmalate synthase: FVF72_04220.
* alpha-Isopropylmalate => (2R,3S)-3-Isopropylmalate. (2R,3S)-3-Isopropylmalate <=> alpha-Isopropylmalate (R10170, EC 4.2.1.33). Catalysed by 3-isopropylmalate/(R)-2-methylmalate dehydratase large subunit: FVF72_04655; 3-isopropylmalate/(R)-2-methylmalate dehydratase small subunit: FVF72_04650.
* (2R,3S)-3-Isopropylmalate => 4-Methyl-2-oxopentanoate. (2R,3S)-3-Isopropylmalate + NAD+ <=> 4-Methyl-2-oxopentanoate + CO2 + NADH + H+ (R10052, EC 1.1.1.85). Catalysed by 3-isopropylmalate dehydrogenase: FVF72_04645.
* L-Aspartate <=> Oxaloacetate. L-Aspartate + 2-Oxoglutarate <=> Oxaloacetate + L-Glutamate (R00355, EC 2.6.1.1). Catalysed by aspartate aminotransferase: FVF72_02235, FVF72_03200.
* L-Aspartate => L-Asparagine. ATP + L-Aspartate + L-Glutamine + H2O <=> AMP + Diphosphate + L-Asparagine + L-Glutamate (R00578, EC 6.3.5.4). Catalysed by asparagine synthase (glutamine-hydrolysing): FVF72_00340.
* L-Glutamate => L-Glutamine. ATP + L-Glutamate + Ammonia <=> ADP + Orthophosphate + L-Glutamine (R00253, EC 6.3.1.2). Catalysed by glutamine synthetase: glnA (FVF72_03765).
* Glycine <=> L-Serine. 5,10-Methylenetetrahydrofolate + Glycine + H2O <=> Tetrahydrofolate + L-Serine (R00945, EC 2.1.2.1). Catalysed by glycine hydroxymethyltransferase: FVF72_04680.
* L-Histidinol => L-Histidine. L-Histidinol + 2 NAD+ + H2O <=> L-Histidine + 2 NADH + 2 H+ (R01158, EC 1.1.1.23). Catalysed by histidinol dehydrogenase: hisD.
* L-Leucine <=> 4-Methyl-2-oxopentanoate. L-Leucine + 2-Oxoglutarate <=> 4-Methyl-2-oxopentanoate + L-Glutamate (R01090, EC 2.6.1.42). Catalysed by branched-chain amino acid aminotransferase: ilvE.

Name of this pathway: Biosynthesis of amino acids - Methanothermobacter sp. KEPCO-1
KEGG pathway metk01230
Class: Pathway map

## Modules complete in this genome
* Lysine biosynthesis, DAP aminotransferase pathway, aspartate => lysine (M00527)
* Valine/isoleucine biosynthesis, pyruvate => valine / 2-oxobutanoate => isoleucine (M00019)
* Tryptophan biosynthesis, chorismate => tryptophan (M00023)
* Ornithine biosynthesis, glutamate => ornithine (M00028)
* PRPP biosynthesis, ribose-5P => PRPP (M00005)
* Isoleucine biosynthesis, pyruvate => 2-oxobutanoate (M00535)
* 2-Oxocarboxylic acid chain extension, 2-oxoglutarate => 2-oxoadipate => 2-oxopimelate => 2-oxosuberate (M00608)
* Pentose phosphate pathway, archaea, fructose-6P => ribose-5P (M00580)
* Leucine biosynthesis, 2-oxoisovalerate => 2-oxoisocaproate (M00432)
* Arginine biosynthesis, ornithine => arginine (M00844)
